One subsystem of Model Exported from COBRA Toolbox (Apolinario8/UC_projeto), a genome-scale metabolic model of an organism or community that the file does not name: 15 reactions and 10 genes.
The model file names no subsystems; reactions are grouped by the subsystem or pathway that their identifiers have in BiGG, VMH, KEGG or MetaCyc, so a group may be only a fragment of its pathway.

1. 3-deoxy-7-phosphoheptulonate synthase, EC 2.5.1.54
   D-Erythrose 4-phosphate + H2O + Phosphoenolpyruvate => 2-Dehydro-3-deoxy-D-arabino-heptonate 7-phosphate + Phosphate  (chloroplast)
   Genes: COBRAProtein550 [maker_Scaffold_1396-augustus-gene-0.74]

2. 3-deydroquinate dehydratase, EC 4.2.1.10
   3-Dehydroquinate <=> 3-Dehydroshikimate + H2O  (chloroplast)
   Genes: COBRAProtein549 [maker_Scaffold_474-snap-gene-0.116]

3. Shikimate dehydrogenase, EC 1.1.1.25, 1.1.1.282
   3-Dehydroshikimate + H+ + NADPH <=> NADP+ + Shikimate  (chloroplast)
   Genes: COBRAProtein549 [maker_Scaffold_474-snap-gene-0.116]

4. Shikimate kinase, EC 2.7.1.71
   ATP + Shikimate => ADP + H+ + Shikimate 5-phosphate  (chloroplast)
   Genes: COBRAProtein555 [maker_Scaffold_514-snap-gene-0.24]

5. 3-phosphoshikimate 1-carboxyvinyltransferase, EC 2.5.1.19
   Phosphoenolpyruvate + Shikimate 5-phosphate <=> 5-O-(1-Carboxyvinyl)-3-phosphoshikimate + Phosphate  (chloroplast)
   Genes: COBRAProtein554 [genemark_Scaffold_608-abinit-gene-0.23]

6. Chorismate synthase, EC 4.2.3.5
   5-O-(1-Carboxyvinyl)-3-phosphoshikimate => chorismate + Phosphate  (chloroplast)

7. Anthrnailate synthase, EC 4.1.3.27
   chorismate + L-Glutamine => Anthranilate + L-Glutamate + H+ + Pyruvate  (chloroplast)
   Genes: COBRAProtein547 [genemark_Scaffold_552-abinit-gene-0.17]

8. N-(5-Phospho-D-ribosyl)anthranilate:pyrophosphate phosphoribosyl-transferase, EC 2.4.2.18
   Anthranilate + 5-Phospho-alpha-D-ribose 1-diphosphate => H+ + Diphosphate + N-(5-Phospho-D-ribosyl)anthranilate  (chloroplast)
   Genes: COBRAProtein546 [genemark_Scaffold_869-abinit-gene-0.3]

9. phosphoribosylanthranilate isomerase, EC 5.3.1.24
   N-(5-Phospho-D-ribosyl)anthranilate <=> 1-(2-Carboxyphenylamino)-1-deoxy-D-ribulose 5-phosphate  (chloroplast)

10. L-Phenylalanine:2-oxoglutarate aminotransferase, chloroplast, EC 2.6.1.1, 2.6.1.5, 2.6.1.57
   L-Glutamate + Phenylpyruvate <=> 2-Oxoglutarate + L-Phenylalanine  (chloroplast)
   Genes: COBRAProtein408 [maker_Scaffold_855-augustus-gene-0.28] or COBRAProtein73 [maker_Scaffold_1084-augustus-gene-0.39]

11. tyrosine transaminase, chloroplast, EC 2.6.1.1, 2.6.1.5, 2.6.1.57
   3-(4-Hydroxyphenyl)pyruvate + L-Glutamate <=> 2-Oxoglutarate + L-Tyrosine  (chloroplast)
   Genes: COBRAProtein408 [maker_Scaffold_855-augustus-gene-0.28] or COBRAProtein73 [maker_Scaffold_1084-augustus-gene-0.39]

12. Chorismate mutase, EC 5.4.99.5
   chorismate <=> Prephenate  (chloroplast)
   Genes: COBRAProtein548 [maker_Scaffold_973-augustus-gene-0.56]

13. D-glyceraldehyde-3-phosphate lyase, EC 4.1.2.8, 4.2.1.20
   C'-(3-Indolyl)-glycerol 3-phosphate => D-glyceraldehyde 3-phosphate + Indole  (chloroplast)
   Genes: COBRAProtein551 [maker_Scaffold_1214-snap-gene-0.75]

14. L-serine hydro-lyase (adding indole; L-tryptophan-forming), chloroplast, EC 4.2.1.122, 4.2.1.20
   Indole + L-Serine => H2O + L-Tryptophan  (chloroplast)
   Genes: COBRAProtein551 [maker_Scaffold_1214-snap-gene-0.75]

15. L-serine hydrolyase, EC 4.2.1.20
   C'-(3-Indolyl)-glycerol 3-phosphate + L-Serine => D-glyceraldehyde 3-phosphate + H2O + L-Tryptophan  (chloroplast)
   Genes: COBRAProtein551 [maker_Scaffold_1214-snap-gene-0.75]

Genes: COBRAProtein546, COBRAProtein547, COBRAProtein548, COBRAProtein550, COBRAProtein549, COBRAProtein551, COBRAProtein408, COBRAProtein73, COBRAProtein554, COBRAProtein555

Subsystem: Phenylalanine, tyrosine and tryptophan biosynthesis